Riboflavin metabolism in Yersinia pseudotuberculosis serotype IB (strain PB1/+)
Subsystem of Path2Models BMID000000140483, a genome-scale metabolic model of Yersinia pseudotuberculosis serotype IB (strain PB1/+). It holds 13 reactions and 19 genes.
The model assigns no subsystems; reactions are grouped by the KEGG pathway of their KEGG reaction, so a group may be only a fragment of its pathway. Arrows are two-way because the pipeline did not curate directions.

1. ATP:FMN adenylyltransferase (MNXR55426_i), EC 2.7.7.2
   H(+) + ATP + flavin mononucleotide <=> diphosphate(3-) + FAD  (intracellular)
   Genes: YPTS_0640 or MetaCyc_GHIH_744_MONOMER

2. GTP 7,8-8,9-dihydrolase (diphosphate-forming) (MNXR2835_i), EC 3.5.4.25
   3 H2O + GTP <=> 2 H(+) + diphosphate(3-) + formate + 2,5-diamino-4-hydroxy-6-(5-phosphonatoribosylamino)pyrimidine(3-)  (intracellular)
   Genes: YPTS_2214 or MetaCyc_GHIH_2338_MONOMER

3. 2,5-Diamino-6-hydroxy-4-(5-phosphoribosylamino)-pyrimidine 2-aminohydrolase (MNXR1583_i), EC 3.5.4.26
   H(+) + H2O + 2,5-diamino-4-hydroxy-6-(5-phosphonatoribosylamino)pyrimidine(3-) <=> NH4(+) + 5-amino-6-(5-phospho-D-ribosylamino)uracil  (intracellular)
   Genes: YPTS_0975 or MetaCyc_GHIH_1085_MONOMER

4. 5-amino-6-(5-phosphoribitylamino)uracil:NADP+ 1'-oxidoreductase (MNXR745_i), EC 1.1.1.193
   H(+) + 5-amino-6-(5-phospho-D-ribosylamino)uracil + NADPH <=> 5-amino-6-(5-phospho-D-ribitylamino)uracil + NADP(+)  (intracellular)
   Genes: YPTS_0975 or MetaCyc_GHIH_1085_MONOMER

5. R07280 (MNXR4352_i), EC 3.1.3.-
   5-amino-6-(D-ribitylamino)uracil + phosphate <=> 5-amino-6-(5-phospho-D-ribitylamino)uracil + H2O  (intracellular)

6. FMNH2:NADP+ oxidoreductase (MNXR55424_i), EC 1.5.1.-, 1.5.1.29, 1.5.1.38, 1.5.1.39
   2 H(+) + flavin mononucleotide + NADPH <=> FMNH2 + NADP(+)  (intracellular)
   Genes: YPTS_3796 or YPTS_0281 or MetaCyc_GHIH_374_MONOMER or MetaCyc_GHIH_3936_MONOMER

7. FMNH2:NAD+ oxidoreductase (MNXR55427_i), EC 1.5.1.-, 1.5.1.29, 1.5.1.39, 1.5.1.41, 1.5.1.42
   2 H(+) + NADH(2-) + flavin mononucleotide <=> FMNH2 + NAD(+)  (intracellular)
   Genes: YPTS_0281 or YPTS_3796 or MetaCyc_GHIH_1404_MONOMER or MetaCyc_GHIH_3794_MONOMER

8. D-ribulose 5-phosphate formate-lyase (L-3,4-dihydroxybutan-2-one 4-phosphate-forming) (MNXR55201_i), EC 4.1.99.12
   H(+) + 1-deoxy-L-glycero-tetrulose 4-phosphate + formate <=> D-ribulose 5-phosphate(2-)  (intracellular)
   Genes: YPTS_3546 or MetaCyc_GHIH_3685_MONOMER

9. riboflavin-5-phosphate phosphohydrolase (acid optimum) (MNXR54973_i), EC 3.1.3.-, 3.1.3.2
   H2O + flavin mononucleotide <=> riboflavin + phosphate  (intracellular)
   Genes: YPTS_2503

10. ATP:riboflavin 5'-phosphotransferase (MNXR55877_i), EC 2.7.1.26
   H(+) + flavin mononucleotide + ADP <=> riboflavin + ATP  (intracellular)
   Genes: YPTS_0640 or MetaCyc_GHIH_744_MONOMER

11. 6,7-Dimethyl-8-(1-D-ribityl)lumazine:6,7-dimethyl-8-(1-D-ribityl)lumazine 2,3-butanediyltransferase (MNXR4584_i), EC 2.5.1.9
   H(+) + riboflavin + 5-amino-6-(D-ribitylamino)uracil <=> H(+) + 2 6,7-dimethyl-8-(1-D-ribityl)lumazine  (intracellular)
   Genes: YPTS_2378 or MetaCyc_GHIH_2502_MONOMER or MetaCyc_GHIH_1086_MONOMER

12. 5-amino-6-(D-ribitylamino)uracil butanedionetransferase (MNXR55878_i), EC 2.5.1.78, 2.5.1.9
   H(+) + 6,7-dimethyl-8-(1-D-ribityl)lumazine + 2 H2O + phosphate <=> H(+) + 1-deoxy-L-glycero-tetrulose 4-phosphate + 5-amino-6-(D-ribitylamino)uracil  (intracellular)
   Genes: YPTS_0976 or MetaCyc_GHIH_1086_MONOMER

13. CTP:riboflavin 5'-phosphotransferase (MNXR57281_i), EC 2.7.1.161
   H(+) + CDP + flavin mononucleotide <=> riboflavin + CTP(3-)  (intracellular)
   Genes: YPTS_0640

Genes: YPTS_3546, MetaCyc_GHIH_3685_MONOMER, YPTS_0640, MetaCyc_GHIH_744_MONOMER, YPTS_2503, YPTS_2214, MetaCyc_GHIH_2338_MONOMER, YPTS_0975, MetaCyc_GHIH_1085_MONOMER, YPTS_0976, MetaCyc_GHIH_1086_MONOMER, YPTS_2378, MetaCyc_GHIH_2502_MONOMER, YPTS_3796, YPTS_0281, MetaCyc_GHIH_374_MONOMER, MetaCyc_GHIH_3936_MONOMER, MetaCyc_GHIH_1404_MONOMER, MetaCyc_GHIH_3794_MONOMER